Metabolic pathways - Streptomyces qaidamensis (part 6 of 10)
KEGG pathway stsi01100
Organism: Streptomyces qaidamensis (Prokaryotes > Bacteria > Actinomycetota > Streptomyces)
Projected from a reference pathway through KEGG orthologs, so not all of it need apply to this organism.

[Further reactions]
- 3-Oxohexadecanoyl-[acp] <=> (3R)-3-Hydroxypalmitoyl-[acyl-carrier protein]. (3R)-3-Hydroxypalmitoyl-[acyl-carrier protein] + NADP+ <=> 3-Oxohexadecanoyl-[acp] + NADPH + H+ (R04543, EC 1.1.1.100). Catalysed by 3-oxoacyl-[acyl-carrier protein] reductase: A4E84_06285, A4E84_06590, A4E84_09155, A4E84_09240, fabG, A4E84_29415, A4E84_32395.
- (25R)-3alpha,7alpha,12alpha-Trihydroxy-5beta-cholestan-26-oyl-CoA <=> (25S)-3alpha,7alpha,12alpha-Trihydroxy-5beta-cholestan-26-oyl-CoA (R08734, EC 5.1.99.4). Catalysed by alpha-methylacyl-CoA racemase: A4E84_34595.
- (25R)-3alpha,7alpha-Dihydroxy-5beta-cholestanoyl-CoA <=> (25S)-3alpha,7alpha-Dihydroxy-5beta-cholestanoyl-CoA (R08739, EC 5.1.99.4). Catalysed by alpha-methylacyl-CoA racemase: A4E84_34595.
- 3-Oxopropanoate <=> 3-Hydroxypropanoate. 3-Hydroxypropanoate + NADP+ <=> 3-Oxopropanoate + NADPH + H+ (R09289, EC 1.1.1.-). Catalysed by 3-hydroxypropanoate dehydrogenase: A4E84_26030.
- 3-Hydroxypropionyl-CoA <=> Propenoyl-CoA. 3-Hydroxypropionyl-CoA <=> Propenoyl-CoA + H2O (R03045, EC 4.2.1.17). Catalysed by enoyl-CoA hydratase: A4E84_27905; 3-hydroxyacyl-CoA dehydrogenase / enoyl-CoA hydratase / 3-hydroxybutyryl-CoA epimerase: A4E84_34605.
- Long-chain trans-2-enoyl-[acyl-carrier protein] => Long-chain acyl-[acyl-carrier protein]. Long-chain acyl-[acyl-carrier protein] + NAD+ <=> Long-chain trans-2-enoyl-[acyl-carrier protein] + NADH + H+ (R13261, EC 1.3.1.118). Catalysed by meromycolic acid enoyl-[acyl-carrier protein] reductase: A4E84_09150.
- Very-long-chain trans-2-enoyl-[acyl-carrier protein] => Very-long-chain acyl-[acyl-carrier protein]. Very-long-chain acyl-[acyl-carrier protein] + NAD+ <=> Very-long-chain trans-2-enoyl-[acyl-carrier protein] + NADH + H+ (R13265, EC 1.3.1.118). Catalysed by meromycolic acid enoyl-[acyl-carrier protein] reductase: A4E84_09150.
- Ultra-long-chain mono-unsaturated trans-2-enoyl-[acyl-carrier protein] <=> Ultra-long-chain mono-unsaturated acyl-[acyl-carrier protein]. Ultra-long-chain mono-unsaturated acyl-[acyl-carrier protein] + NAD+ <=> Ultra-long-chain mono-unsaturated trans-2-enoyl-[acyl-carrier protein] + NADH + H+ (R13269, EC 1.3.1.118). Catalysed by meromycolic acid enoyl-[acyl-carrier protein] reductase: A4E84_09150.
- Ultra-long-chain di-unsaturated trans-2-enoyl-[acyl-carrier protein] <=> Ultra-long-chain di-unsaturated acyl-[acyl-carrier protein]. Ultra-long-chain di-unsaturated acyl-[acyl-carrier protein] + NAD+ <=> Ultra-long-chain di-unsaturated trans-2-enoyl-[acyl-carrier protein] + NADH + H+ (R13273, EC 1.3.1.118). Catalysed by meromycolic acid enoyl-[acyl-carrier protein] reductase: A4E84_09150.
- 2-Hydroxymuconate semialdehyde <=> 2-Hydroxymuconate. 2-Hydroxymuconate semialdehyde + NAD+ + H2O <=> 2-Hydroxymuconate + NADH + H+ (R02762, EC 1.2.1.85). Catalysed by aminomuconate-semialdehyde/2-hydroxymuconate-6-semialdehyde dehydrogenase: A4E84_37260.
- 2-Hydroxy-5-methyl-cis,cis-muconic semialdehyde <=> 2-Hydroxy-5-methyl-cis,cis-muconate. 2-Hydroxy-5-methyl-cis,cis-muconic semialdehyde + NAD+ + H2O <=> 2-Hydroxy-5-methyl-cis,cis-muconate + NADH + H+ (R05353, EC 1.2.1.85). Catalysed by aminomuconate-semialdehyde/2-hydroxymuconate-6-semialdehyde dehydrogenase: A4E84_37260.
- 3-Oxo-OPC8-CoA <=> OPC6-CoA. OPC6-CoA + Acetyl-CoA <=> CoA + 3-Oxo-OPC8-CoA (R07891, EC 2.3.1.16). Catalysed by acetyl-CoA acyltransferase: A4E84_00840, A4E84_12140, A4E84_06445, A4E84_30880.
- 3-Oxo-OPC6-CoA <=> OPC4-CoA. OPC4-CoA + Acetyl-CoA <=> CoA + 3-Oxo-OPC6-CoA (R07895, EC 2.3.1.16). Catalysed by acetyl-CoA acyltransferase: A4E84_00840, A4E84_12140, A4E84_06445, A4E84_30880.
- 3-Oxo-OPC4-CoA <=> (+)-7-Isojasmonic acid CoA. (+)-7-Isojasmonic acid CoA + Acetyl-CoA <=> CoA + 3-Oxo-OPC4-CoA (R07899, EC 2.3.1.16). Catalysed by acetyl-CoA acyltransferase: A4E84_00840, A4E84_12140, A4E84_06445, A4E84_30880.
- (2S)-Ethylmalonyl-CoA <=> (2R)-Ethylmalonyl-CoA (R09979, EC 5.1.99.1). Catalysed by methylmalonyl-CoA/ethylmalonyl-CoA epimerase: A4E84_27555.
- (2R)-Ethylmalonyl-CoA <=> (2S)-Methylsuccinyl-CoA (R09292, EC 5.4.99.63). Catalysed by ethylmalonyl-CoA mutase: A4E84_33265.
- 2-Oxoglutarate <=> L-Glutamate. L-Glutamate + NADP+ + H2O <=> 2-Oxoglutarate + Ammonia + NADPH + H+ (R00248, EC 1.4.1.13, 1.4.1.3). Catalysed by glutamate dehydrogenase (NAD(P)+): A4E84_34840; glutamate synthase (NADPH) large chain: A4E84_10480; glutamate synthase (NADPH) small chain: gltD (A4E84_10130), gltD (A4E84_10475).
- D-Erythrose 4-phosphate + Glycerone phosphate <=> Sedoheptulose 1,7-bisphosphate. Sedoheptulose 1,7-bisphosphate <=> Glycerone phosphate + D-Erythrose 4-phosphate (R01829, EC 4.1.2.13). Catalysed by fructose-bisphosphate aldolase, class II: A4E84_04620, A4E84_21805; fructose-bisphosphate aldolase, class I: A4E84_02990.
- 5'-Methylthioadenosine <=> 5-Methylthio-D-ribose. 5'-Methylthioadenosine + H2O <=> Adenine + 5-Methylthio-D-ribose (R01401, EC 3.2.2.9). Catalysed by adenosylhomocysteine nucleosidase: A4E84_39665.
- 5'-Methylthioadenosine <=> S-Methyl-5-thio-D-ribose 1-phosphate. 5'-Methylthioadenosine + Orthophosphate <=> Adenine + S-Methyl-5-thio-D-ribose 1-phosphate (R01402, EC 2.4.2.28). Catalysed by 5'-methylthioadenosine phosphorylase: A4E84_16775; purine-nucleoside/S-methyl-5'-thioadenosine phosphorylase / adenosine deaminase: A4E84_10745.
- S-Methyl-5-thio-D-ribose 1-phosphate <=> S-Methyl-5-thio-D-ribulose 1-phosphate (R04420, EC 5.3.1.23). Catalysed by methylthioribose-1-phosphate isomerase: A4E84_15825.
- 2-Methyl-6-phytylquinol <=> 2,3-Dimethyl-5-phytylquinol. 2-Methyl-6-phytylquinol + S-Adenosyl-L-methionine <=> 2,3-Dimethyl-5-phytylquinol + S-Adenosyl-L-homocysteine (R07501, EC 2.1.1.295). Catalysed by MPBQ/MSBQ methyltransferase: A4E84_00975.
- 6-Geranylgeranyl-2-methylbenzene-1,4-diol <=> 6-Geranylgeranyl-2,3-dimethylbenzene-1,4-diol. S-Adenosyl-L-methionine + 6-Geranylgeranyl-2-methylbenzene-1,4-diol <=> S-Adenosyl-L-homocysteine + 6-Geranylgeranyl-2,3-dimethylbenzene-1,4-diol (R10710, EC 2.1.1.295). Catalysed by MPBQ/MSBQ methyltransferase: A4E84_00975.
- trans-Anhydromevalonate 5-phosphate <=> Isopentenyl phosphate. trans-Anhydromevalonate 5-phosphate <=> Isopentenyl phosphate + CO2 (R12895, EC 4.1.1.126). Catalysed by flavin prenyltransferase: A4E84_23375.
- Chorismate <=> 2-Amino-2-deoxyisochorismate. 2-Amino-2-deoxyisochorismate + L-Glutamate <=> Chorismate + L-Glutamine (R08956, EC 2.6.1.86). Catalysed by 2-amino-4-deoxychorismate synthase: A4E84_10935.
- Dolichyl phosphate D-mannose + [Protein]-L-serine <=> (Man)1 (Ser/Thr)1. Dolichyl phosphate D-mannose + [Protein]-L-serine <=> Dolichyl phosphate + G13027 (R07620, EC 2.4.1.109). Catalysed by dolichyl-phosphate-mannose-protein mannosyltransferase: A4E84_16575.
- CTP + D-Ribitol 5-phosphate <=> CDP-ribitol. CTP + D-Ribitol 5-phosphate <=> Diphosphate + CDP-ribitol (R02921, EC 2.7.7.40). Catalysed by ribitol-5-phosphate 2-dehydrogenase (NADP+) / D-ribitol-5-phosphate cytidylyltransferase: A4E84_13575.
- L-2-Aminoadipate <=> 2-Oxoadipate. L-2-Aminoadipate + 2-Oxoglutarate <=> 2-Oxoadipate + L-Glutamate (R01939, EC 2.6.1.39). Catalysed by 2-aminoadipate transaminase: A4E84_23110.
- D-Glycerate <=> 2-Phospho-D-glycerate. D-Glycerate + ATP <=> 2-Phospho-D-glycerate + ADP (R08572, EC 2.7.1.165). Catalysed by glycerate 2-kinase: A4E84_11085, A4E84_33235.
- N6-(L-1,3-Dicarboxypropyl)-L-lysine <=> L-Lysine. N6-(L-1,3-Dicarboxypropyl)-L-lysine + NAD+ + H2O <=> L-Lysine + 2-Oxoglutarate + NADH + H+ (R00715, EC 1.5.1.7). Catalysed by saccharopine dehydrogenase (NAD+, L-lysine forming): A4E84_34035.
- Pretetramid <=> 6-Methylpretetramide. S-Adenosyl-L-methionine + Pretetramid <=> S-Adenosyl-L-homocysteine + 6-Methylpretetramide (R09189, EC 2.1.1.-). Catalysed by C-methyltransferase: A4E84_27845.
- 2-Phosphoglycolate <=> Glycolate. 2-Phosphoglycolate + H2O <=> Glycolate + Orthophosphate (R01334, EC 3.1.3.18). Catalysed by phosphoglycolate phosphatase: A4E84_17915, A4E84_18500.
- Glycolate + Oxygen <=> Glyoxylate + Hydrogen peroxide (R00475, EC 1.1.3.15). Catalysed by glycolate dehydrogenase FAD-linked subunit: A4E84_15380.
- Glyoxylate + L-Glutamate <=> 2-Oxoglutarate + Glycine. Glycine + 2-Oxoglutarate <=> Glyoxylate + L-Glutamate (R00372, EC 2.6.1.-). Catalysed by 2-aminoadipate transaminase: A4E84_23110.
- Glyoxylate <=> Glycine. L-Alanine + Glyoxylate <=> Pyruvate + Glycine (R00369, EC 2.6.1.-). Catalysed by 2-aminoadipate transaminase: A4E84_23110.
- Malonyl-[acp] methyl ester <=> 3-Ketoglutaryl-[acp] methyl ester. Malonyl-[acp] methyl ester + Malonyl-[acyl-carrier protein] <=> 3-Ketoglutaryl-[acp] methyl ester + CO2 + Acyl-carrier protein (R10115, EC 2.3.1.179). Catalysed by 3-oxoacyl-[acyl-carrier-protein] synthase II: A4E84_12455, A4E84_22110.
- 3-Ketoglutaryl-[acp] methyl ester <=> 3-Hydroxyglutaryl-[acp] methyl ester. 3-Ketoglutaryl-[acp] methyl ester + NADPH + H+ <=> 3-Hydroxyglutaryl-[acp] methyl ester + NADP+ (R10116, EC 1.1.1.100). Catalysed by 3-oxoacyl-[acyl-carrier protein] reductase: A4E84_06285, A4E84_06590, A4E84_09155, A4E84_09240, fabG, A4E84_29415, A4E84_32395.
- Glutaryl-[acp] methyl ester <=> 3-Ketopimeloyl-[acp] methyl ester. Glutaryl-[acp] methyl ester + Malonyl-[acyl-carrier protein] <=> 3-Ketopimeloyl-[acp] methyl ester + CO2 + Acyl-carrier protein (R10119, EC 2.3.1.179). Catalysed by 3-oxoacyl-[acyl-carrier-protein] synthase II: A4E84_12455, A4E84_22110.
- 3-Ketopimeloyl-[acp] methyl ester <=> 3-Hydroxypimeloyl-[acp] methyl ester. 3-Ketopimeloyl-[acp] methyl ester + NADPH + H+ <=> 3-Hydroxypimeloyl-[acp] methyl ester + NADP+ (R10120, EC 1.1.1.100). Catalysed by 3-oxoacyl-[acyl-carrier protein] reductase: A4E84_06285, A4E84_06590, A4E84_09155, A4E84_09240, fabG, A4E84_29415, A4E84_32395.
- D-Ribulose 1-phosphate <=> Glycerone phosphate. D-Ribulose 1-phosphate <=> Glycerone phosphate + Glycolaldehyde (R12696, EC 4.1.2.17). Catalysed by L-fuculose-phosphate aldolase: A4E84_09305.
- Demethylmenaquinol <=> Menaquinol. Demethylmenaquinol + S-Adenosyl-L-methionine <=> Menaquinol + S-Adenosyl-L-homocysteine (R09736, EC 2.1.1.163). Catalysed by demethylmenaquinone methyltransferase / 2-methoxy-6-polyprenyl-1,4-benzoquinol methylase: A4E84_23675.
- 4-Hydroxybenzoate + all-trans-Polyprenyl diphosphate <=> 4-Hydroxy-3-polyprenylbenzoate. all-trans-Polyprenyl diphosphate + 4-Hydroxybenzoate <=> 4-Hydroxy-3-polyprenylbenzoate + Diphosphate (R05000, EC 2.5.1.39). Catalysed by 4-hydroxybenzoate polyprenyltransferase: ubiA (A4E84_23365).
- 4-Hydroxy-3-polyprenylbenzoate <=> 2-Polyprenylphenol. 2-Polyprenylphenol + CO2 <=> 4-Hydroxy-3-polyprenylbenzoate (R04985, EC 4.1.1.98). Catalysed by 4-hydroxy-3-polyprenylbenzoate decarboxylase: A4E84_23360; flavin prenyltransferase: A4E84_23375.
- 2-Methoxy-6-all-trans-polyprenyl-1,4-benzoquinol <=> 5-Methoxy-2-methyl-3-(all-trans-polyprenyl)benzene-1,4-diol. S-Adenosyl-L-methionine + 2-Methoxy-6-all-trans-polyprenyl-1,4-benzoquinol <=> S-Adenosyl-L-homocysteine + 5-Methoxy-2-methyl-3-(all-trans-polyprenyl)benzene-1,4-diol (R09737, EC 2.1.1.201). Catalysed by demethylmenaquinone methyltransferase / 2-methoxy-6-polyprenyl-1,4-benzoquinol methylase: A4E84_23675.
- UDP-glucose <=> UDP-glucuronate. UDP-glucose + H2O + 2 NAD+ <=> UDP-glucuronate + 2 NADH + 2 H+ (R00286, EC 1.1.1.22). Catalysed by UDPglucose 6-dehydrogenase: A4E84_16035.
- D-Xylulose <=> D-Xylulose 5-phosphate. ATP + D-Xylulose <=> ADP + D-Xylulose 5-phosphate (R01639, EC 2.7.1.17). Catalysed by xylulokinase: A4E84_05840, A4E84_12885.
- (Z)-But-2-ene-1,2,3-tricarboxylate <=> (2S,3R)-3-Hydroxybutane-1,2,3-tricarboxylate. (2S,3R)-3-Hydroxybutane-1,2,3-tricarboxylate <=> (Z)-But-2-ene-1,2,3-tricarboxylate + H2O (R04425, EC 4.2.1.99). Catalysed by aconitate hydratase A / 2-methylisocitrate dehydratase: acnA.
- L-Galactose <=> L-Galactono-1,4-lactone. L-Galactose + NAD+ <=> L-Galactono-1,4-lactone + NADH + H+ (R07675, EC 1.1.1.122). Catalysed by D-threo-aldose 1-dehydrogenase: A4E84_35635.
- Oxaloacetate <=> L-Aspartate. L-Aspartate + 2-Oxoglutarate <=> Oxaloacetate + L-Glutamate (R00355, EC 2.6.1.1). Catalysed by aspartate aminotransferase: A4E84_24115.
- Pyruvate <=> L-Alanine. L-Alanine + 2-Oxoglutarate <=> Pyruvate + L-Glutamate (R00258, EC 2.6.1.2). Catalysed by alanine-synthesizing transaminase: A4E84_25710, A4E84_32235.
- Anthraniloyl-CoA <=> 2-Methylquinolin-4-ol. Anthraniloyl-CoA + 2 Malonyl-CoA <=> 2-Methylquinolin-4-ol + 3 CO2 + 3 CoA (R12049, EC 2.3.1.-). Catalysed by acyl carrier protein: A4E84_03145, A4E84_12450.
- Indoleglycerol phosphate <=> Indole. Indoleglycerol phosphate <=> Indole + D-Glyceraldehyde 3-phosphate (R02340, EC 4.2.1.20). Catalysed by tryptophan synthase alpha chain: A4E84_10530; tryptophan synthase beta chain: A4E84_10535; tryptophan synthase beta chain: A4E84_01225.
- Acetate <=> Acetyl-CoA. ATP + Acetate + CoA <=> AMP + Diphosphate + Acetyl-CoA (R00235, EC 6.2.1.1). Catalysed by acetyl-CoA synthetase: A4E84_03125, A4E84_22375, A4E84_32025.
- L-Gulonate <=> L-Gulono-1,4-lactone. L-Gulono-1,4-lactone + H2O <=> L-Gulonate (R02933, EC 3.1.1.17). Catalysed by gluconolactonase: A4E84_17380.
- 5,10-Methylenetetrahydrofolate <=> 5-Methyltetrahydrofolate. 5-Methyltetrahydrofolate + NAD+ <=> 5,10-Methylenetetrahydrofolate + NADH + H+ (R07168, EC 1.5.1.54). Catalysed by methylenetetrahydrofolate reductase (NADH): A4E84_10865.
- 2-Oxo-3-hydroxy-4-phosphobutanoate <=> O-Phospho-4-hydroxy-L-threonine. O-Phospho-4-hydroxy-L-threonine + 2-Oxoglutarate <=> 2-Oxo-3-hydroxy-4-phosphobutanoate + L-Glutamate (R05085, EC 2.6.1.52). Catalysed by phosphoserine aminotransferase: A4E84_17755.
- Pyridoxine phosphate <=> Pyridoxal phosphate. Pyridoxine phosphate + Oxygen <=> Hydrogen peroxide + Pyridoxal phosphate (R00278, EC 1.4.3.5). Catalysed by pyridoxamine 5'-phosphate oxidase: A4E84_17475, A4E84_17650.
- L-4-Hydroxyphenylglycine + L-Arginine + L-Serine <=> Nocardicin G. 5 ATP + 3 L-4-Hydroxyphenylglycine + L-Arginine + L-Serine + H2O <=> 5 AMP + 5 Diphosphate + Nocardicin G + L-4-Hydroxyphenylglycyl-L-arginine (R10880). Catalysed by MbtH protein: A4E84_04325, A4E84_22065, A4E84_32745, A4E84_35390.
- D-Galactonate <=> 2-Dehydro-3-deoxy-D-galactonate. D-Galactonate <=> 2-Dehydro-3-deoxy-D-galactonate + H2O (R03033, EC 4.2.1.6). Catalysed by galactonate dehydratase: A4E84_12525.
- O-Phospho-L-serine <=> N-[(2S)-2-Amino-2-carboxyethyl]-L-glutamate. O-Phospho-L-serine + L-Glutamate <=> N-[(2S)-2-Amino-2-carboxyethyl]-L-glutamate + Orthophosphate (R11705, EC 2.5.1.140). Catalysed by N-(2-amino-2-carboxyethyl)-L-glutamate synthase: A4E84_04215, A4E84_22055.
- Thiamin monophosphate <=> Thiamine. Thiamin monophosphate + H2O <=> Thiamine + Orthophosphate (R02135, EC 3.1.3.100). Catalysed by ribosome biogenesis GTPase / thiamine phosphate phosphatase: A4E84_26755, A4E84_31710.
- 2-trans,6-trans-Farnesal <=> Farnesoic acid. 2-trans,6-trans-Farnesal + NAD+ + H2O <=> Farnesoic acid + NADH + H+ (R08146, EC 1.2.1.3). Catalysed by aldehyde dehydrogenase (NAD+): A4E84_03710, A4E84_08555, A4E84_12050, A4E84_22605, A4E84_25380, A4E84_35915, A4E84_39590.
- (S)-Malate <=> Glyoxylate. (S)-Malate + CoA <=> Acetyl-CoA + H2O + Glyoxylate (R00472, EC 2.3.3.9). Catalysed by malate synthase: A4E84_32365.
- Maleic acid <=> Fumarate (R01087, EC 5.2.1.1). Catalysed by maleate isomerase: A4E84_14900.
- L-Threonine <=> 2-Oxobutanoate. L-Threonine <=> 2-Oxobutanoate + Ammonia (R00996, EC 4.3.1.19). Catalysed by threonine dehydratase: A4E84_02365, A4E84_25560.
- (Gal)1 (GlcNAc)2 (S)1 <=> (Gal)1 (GlcNAc)1 (S)1. G13074 + H2O <=> G01391 + N-Acetyl-D-glucosamine (R07809, EC 3.2.1.52). Catalysed by hexosaminidase: A4E84_14685, A4E84_15480, A4E84_25150.
- (Gal)1 (GlcNAc)2 (S)2 <=> (Gal)1 (GlcNAc)1 (S)1. G13073 + H2O <=> G01391 + N-Acetyl-D-glucosamine 6-sulfate (R07810, EC 3.2.1.52). Catalysed by hexosaminidase: A4E84_14685, A4E84_15480, A4E84_25150.
- S-Adenosyl-L-homocysteine <=> S-Ribosyl-L-homocysteine. S-Adenosyl-L-homocysteine + H2O <=> S-Ribosyl-L-homocysteine + Adenine (R00194, EC 3.2.2.9). Catalysed by adenosylhomocysteine nucleosidase: A4E84_39665.
- L-Cystathionine <=> L-Cysteine. L-Cystathionine + H2O <=> L-Cysteine + Ammonia + 2-Oxobutanoate (R01001, EC 4.4.1.1). Catalysed by cystathionine gamma-lyase: A4E84_19865.
- N-Acetyl-D-mannosamine 6-phosphate <=> N-Acetylneuraminate 9-phosphate. N-Acetylneuraminate 9-phosphate + Orthophosphate <=> N-Acetyl-D-mannosamine 6-phosphate + Phosphoenolpyruvate + H2O (R04435, EC 2.5.1.56). Catalysed by N-acetylneuraminate synthase: A4E84_25245.
- L-Tyrosine <=> Tyramine. L-Tyrosine <=> Tyramine + CO2 (R00736, EC 4.1.1.25). Catalysed by tyrosine decarboxylase / aspartate 1-decarboxylase: A4E84_01155.
- Very-long-chain acyl-CoA <=> Very-long-chain alpha-carboxyacyl-CoA. ATP + Very-long-chain acyl-CoA + HCO3- <=> ADP + Orthophosphate + Very-long-chain alpha-carboxyacyl-CoA (R13256, EC 6.4.1.-). Catalysed by acetyl-CoA/propionyl-CoA/long-chain acyl-CoA carboxylase, biotin carboxylase, biotin carboxyl carrier protein: A4E84_25420; propionyl-CoA/long-chain acyl-CoA carboxylase carboxyl transferase subunit: A4E84_25440; acyl-CoA carboxylase epsilon subunit: A4E84_25435.
- (2R)-O-Phospho-3-sulfolactate <=> (2R)-3-Sulfolactate. (2R)-O-Phospho-3-sulfolactate + H2O <=> (2R)-3-Sulfolactate + Orthophosphate (R05789, EC 3.1.3.71). Catalysed by 2-phosphosulfolactate phosphatase: A4E84_01415.
- (2R)-3-Sulfolactate <=> 3-Sulfopyruvate. (2R)-3-Sulfolactate + NAD+ <=> 3-Sulfopyruvate + NADH + H+ (R07136, EC 1.1.1.37). Catalysed by malate dehydrogenase: A4E84_24935.
- L-Arginine <=> L-Ornithine + Urea. L-Arginine + H2O <=> L-Ornithine + Urea (R00551, EC 3.5.3.1). Catalysed by arginase: A4E84_34625.
- 3-Oxopropanoate <=> Acetyl-CoA. 3-Oxopropanoate + CoA + NAD+ <=> Acetyl-CoA + CO2 + NADH + H+ (R00705, EC 1.2.1.18, 1.2.1.27). Catalysed by malonate-semialdehyde dehydrogenase (acetylating) / methylmalonate-semialdehyde dehydrogenase: A4E84_14385, A4E84_35125.
- 3-Oxopropanoate <=> Acetyl-CoA. 3-Oxopropanoate + CoA + NADP+ <=> Acetyl-CoA + CO2 + NADPH + H+ (R00706, EC 1.2.1.18). Catalysed by malonate-semialdehyde dehydrogenase (acetylating) / methylmalonate-semialdehyde dehydrogenase: A4E84_14385, A4E84_35125.
- 3,4-Dihydroxyphenylacetate <=> 2-Hydroxy-5-carboxymethylmuconate semialdehyde. 3,4-Dihydroxyphenylacetate + Oxygen <=> 2-Hydroxy-5-carboxymethylmuconate semialdehyde (R03303, EC 1.13.11.15). Catalysed by 3,4-dihydroxyphenylacetate 2,3-dioxygenase: A4E84_37265.
- 5-Carboxymethyl-2-hydroxymuconate <=> 5-Carboxy-2-oxohept-3-enedioate (R04379, EC 5.3.3.10). Catalysed by 5-carboxymethyl-2-hydroxymuconate isomerase: A4E84_11500.
- p-Cumate <=> cis-2,3-Dihydroxy-2,3-dihydro-p-cumate. p-Cumate + Oxygen + NADH + H+ <=> cis-2,3-Dihydroxy-2,3-dihydro-p-cumate + NAD+ (R05247, EC 1.14.12.25). Catalysed by p-cumate 2,3-dioxygenase subunit alpha: A4E84_36025; p-cumate 2,3-dioxygenase subunit beta: A4E84_36030.
- (GalNAc)2 (GlcA)1 (S)1 <=> DWA-2. G13043 + H2O <=> DWA-2 + N-Acetylgalactosamine (R07824, EC 3.2.1.35). Catalysed by hyaluronoglucosaminidase: A4E84_13980.
- 3-Aminopropanal <=> beta-Alanine. 3-Aminopropanal + NAD+ + H2O <=> beta-Alanine + NADH + H+ (R00904, EC 1.2.1.3). Catalysed by aldehyde dehydrogenase (NAD+): A4E84_03710, A4E84_08555, A4E84_12050, A4E84_22605, A4E84_25380, A4E84_35915, A4E84_39590.
- L-Aspartate <=> (2S)-2-Nitrobutanedioate. L-Aspartate + 3 NADPH + 3 H+ + 3 Oxygen <=> (2S)-2-Nitrobutanedioate + 3 NADP+ + 4 H2O (R12907, EC 1.14.13.248). Catalysed by L-aspartate N-monooxygenase (nitrosuccinate-forming): A4E84_12240.
- 8-Amino-7-(carboxyamino)nonanoate <=> Dethiobiotin. 8-Amino-7-(carboxyamino)nonanoate + ATP <=> Dethiobiotin + ADP + Orthophosphate (R12934, EC 6.3.3.3). Catalysed by dethiobiotin synthetase: A4E84_06135.
- UDP-N-acetyl-alpha-D-glucosamine <=> UDP-N-acetyl-2-amino-2-deoxy-D-glucuronate. UDP-N-acetyl-alpha-D-glucosamine + 2 NAD+ + H2O <=> UDP-N-acetyl-2-amino-2-deoxy-D-glucuronate + 2 NADH + 2 H+ (R00421, EC 1.1.1.136). Catalysed by UDP-N-acetyl-D-glucosamine dehydrogenase: A4E84_04380, A4E84_24630, A4E84_30855.
- Decaprenol phosphate + UDP-N-acetyl-D-glucosamine <=> GlcNAc-pyrophosphoryldecaprenol. UDP-N-acetyl-D-glucosamine + Decaprenol phosphate <=> UMP + GlcNAc-pyrophosphoryldecaprenol (R12075, EC 2.7.8.35). Catalysed by UDP-GlcNAc:undecaprenyl-phosphate/decaprenyl-phosphate GlcNAc-1-phosphate transferase: A4E84_21695, A4E84_27395.
- 1D-myo-Inositol 3-phosphate <=> myo-Inositol. 1D-myo-Inositol 3-phosphate + H2O <=> myo-Inositol + Orthophosphate (R01187, EC 3.1.3.25). Catalysed by myo-inositol-1(or 4)-monophosphatase: A4E84_23120, A4E84_30090.
- N4-Acetylaminobutanal <=> 4-Acetamidobutanoate. N4-Acetylaminobutanal + NAD+ + H2O <=> 4-Acetamidobutanoate + NADH + H+ (R05050, EC 1.2.1.3). Catalysed by aldehyde dehydrogenase (NAD+): A4E84_03710, A4E84_08555, A4E84_12050, A4E84_22605, A4E84_25380, A4E84_35915, A4E84_39590.
- gamma-Glutamyl-gamma-aminobutyraldehyde <=> 4-(L-gamma-Glutamylamino)butanoate. gamma-Glutamyl-gamma-aminobutyraldehyde + NAD+ + H2O <=> 4-(L-gamma-Glutamylamino)butanoate + NADH + H+ (R07417, EC 1.2.1.99). Catalysed by 4-(gamma-glutamylamino)butanal dehydrogenase: A4E84_37285.
- gamma-Glutamyl-gamma-aminobutyraldehyde <=> 4-(L-gamma-Glutamylamino)butanoate. gamma-Glutamyl-gamma-aminobutyraldehyde + NADP+ + H2O <=> 4-(L-gamma-Glutamylamino)butanoate + NADPH + H+ (R07418, EC 1.2.1.99). Catalysed by 4-(gamma-glutamylamino)butanal dehydrogenase: A4E84_37285.
- L-Tyrosine <=> 3,4-Dihydroxy-L-phenylalanine. L-Tyrosine + Oxygen <=> 3,4-Dihydroxy-L-phenylalanine + H2O (R00731, EC 1.14.18.1). Catalysed by tyrosinase: A4E84_02435, A4E84_14195.
- L-Arginine <=> Guanidinoacetate. L-Arginine + Glycine <=> L-Ornithine + Guanidinoacetate (R00565, EC 2.1.4.1). Catalysed by glycine amidinotransferase: A4E84_37140.
- 2-Oxo-2,3-dihydrofuran-5-acetate <=> 3-Oxoadipate. 2-Oxo-2,3-dihydrofuran-5-acetate + H2O <=> 3-Oxoadipate (R02991, EC 3.1.1.24). Catalysed by 3-oxoadipate enol-lactonase / 4-carboxymuconolactone decarboxylase: A4E84_32995, A4E84_34430.
- 1-Acyl-sn-glycerol 3-phosphate <=> Phosphatidate. Phosphatidate + CoA <=> 1-Acyl-sn-glycerol 3-phosphate + Acyl-CoA (R02241, EC 2.3.1.51). Catalysed by 1-acyl-sn-glycerol-3-phosphate acyltransferase: A4E84_06025, A4E84_07770, A4E84_08860, A4E84_10955.
- 1,2-Diacyl-sn-glycerol <=> Triacylglycerol. Triacylglycerol + CoA <=> 1,2-Diacyl-sn-glycerol + Acyl-CoA (R02251, EC 2.3.1.20). Catalysed by wax synthase / diacylglycerol O-acyltransferase: A4E84_35580, A4E84_36600.
- 2-Hydroxy-5-methyl-1-naphthoate <=> 2,7-Dihydroxy-5-methyl-1-naphthoate. 2-Hydroxy-5-methyl-1-naphthoate + 2 Reduced ferredoxin + 2 H+ + Oxygen <=> 2,7-Dihydroxy-5-methyl-1-naphthoate + 2 Oxidized ferredoxin + H2O (R10796, EC 1.14.15.31). Catalysed by 2-hydroxy-5-methyl-1-naphthoate 7-hydroxylase: A4E84_01955, A4E84_20615.
- (S)-beta-Tyrosyl-[pcp] <=> (S)-3-Chloro-beta-tyrosyl-[pcp]. (S)-beta-Tyrosyl-[pcp] + FADH2 + Cl- + Oxygen + H+ <=> (S)-3-Chloro-beta-tyrosyl-[pcp] + FAD + 2 H2O (R11368, EC 1.14.19.-). Catalysed by flavin reductase: A4E84_30335.
- cis-4-Hydroxy-D-proline <=> 1-Pyrroline-4-hydroxy-2-carboxylate. cis-4-Hydroxy-D-proline + Acceptor <=> 1-Pyrroline-4-hydroxy-2-carboxylate + Reduced acceptor (R11428, EC 1.5.99.-). Catalysed by D-hydroxyproline dehydrogenase subunit beta: A4E84_34290; D-hydroxyproline dehydrogenase subunit alpha: A4E84_34300.
- 1-Pyrroline-4-hydroxy-2-carboxylate <=> 2,5-Dioxopentanoate. 1-Pyrroline-4-hydroxy-2-carboxylate + H2O <=> 2,5-Dioxopentanoate + Ammonia (R02280, EC 3.5.4.22). Catalysed by 1-pyrroline-4-hydroxy-2-carboxylate deaminase: A4E84_34305.
- 2,5-Dioxopentanoate <=> 2-Oxoglutarate. 2,5-Dioxopentanoate + NADP+ + H2O <=> 2-Oxoglutarate + NADPH + H+ (R00264, EC 1.2.1.3). Catalysed by aldehyde dehydrogenase (NAD+): A4E84_03710, A4E84_08555, A4E84_12050, A4E84_22605, A4E84_25380, A4E84_35915, A4E84_39590.
- L-Lysine <=> N6-Hydroxy-L-lysine. L-Lysine + Oxygen + NADPH + H+ <=> N6-Hydroxy-L-lysine + NADP+ + H2O (R00448, EC 1.14.13.59). Catalysed by lysine N6-hydroxylase: A4E84_35470.
- delta-Carotene <=> alpha-Carotene (R06962, EC 5.5.1.19). Catalysed by lycopene beta-cyclase: A4E84_26090.
- Prephenate <=> 3-(4-Hydroxyphenyl)pyruvate. Prephenate + NAD+ <=> 3-(4-Hydroxyphenyl)pyruvate + CO2 + NADH + H+ (R01728, EC 1.3.1.12). Catalysed by prephenate dehydrogenase: A4E84_08870.
- Pectin <=> Pectate. Pectin + n H2O <=> n Methanol + Pectate (R02362, EC 3.1.1.11). Catalysed by pectinesterase: A4E84_09525, A4E84_09545, A4E84_18660.
- (R)-2-Aza-beta-tyrosyl-[pcp] <=> (R)-2-Aza-3-chloro-beta-tyrosyl-[pcp]. (R)-2-Aza-beta-tyrosyl-[pcp] + FADH2 + Cl- + Oxygen + H+ <=> (R)-2-Aza-3-chloro-beta-tyrosyl-[pcp] + FAD + 2 H2O (R11393, EC 1.14.19.-). Catalysed by flavin reductase: A4E84_30335.
- L-Arogenate <=> L-Phenylalanine. L-Arogenate <=> L-Phenylalanine + H2O + CO2 (R00691, EC 4.2.1.51). Catalysed by prephenate dehydratase: A4E84_19710.
- N-Acetyl-D-mannosamine <=> N-Acetylneuraminate. N-Acetylneuraminate + Orthophosphate <=> N-Acetyl-D-mannosamine + Phosphoenolpyruvate + H2O (R01804, EC 2.5.1.56). Catalysed by N-acetylneuraminate synthase: A4E84_25245.
- L-Glutamate 5-semialdehyde <=> L-Glutamate. L-Glutamate 5-semialdehyde + NADP+ + H2O <=> L-Glutamate + NADPH + H+ (R13148, EC 1.2.1.88). Catalysed by 1-pyrroline-5-carboxylate dehydrogenase: A4E84_28250.
- O-Acetyl-L-serine + Hydrogen sulfide <=> L-Cysteine. O-Acetyl-L-serine + Hydrogen sulfide <=> L-Cysteine + Acetate (R00897, EC 2.5.1.47). Catalysed by cysteine synthase: A4E84_04560.
- 2-Methyl-6-solanyl-1,4-benzoquinol <=> Plastoquinol-9. S-Adenosyl-L-methionine + 2-Methyl-6-solanyl-1,4-benzoquinol <=> S-Adenosyl-L-homocysteine + Plastoquinol-9 (R10709, EC 2.1.1.295). Catalysed by MPBQ/MSBQ methyltransferase: A4E84_00975.
- Hexadecanoic acid <=> Palmitoyl-CoA. ATP + Hexadecanoic acid + CoA <=> AMP + Palmitoyl-CoA + Diphosphate (R01280, EC 6.2.1.3). Catalysed by long-chain-fatty-acid---CoA ligase: A4E84_02140, A4E84_02730, A4E84_08470, A4E84_11000, A4E84_13415, A4E84_14300, A4E84_23430, A4E84_32310, A4E84_33680, A4E84_36495.
- Ubiquinone + NADH + H+ => Ubiquinol + NAD+. Ubiquinone + NADH + H+ + 4 H+ <=> Ubiquinol + NAD+ + 4 H+ (R11945, EC 7.1.1.2). Catalysed by NADH-quinone oxidoreductase subunit A: A4E84_23705, A4E84_23950; NADH-quinone oxidoreductase subunit B: A4E84_23710, A4E84_23955; NADH-quinone oxidoreductase subunit C: A4E84_23715, A4E84_23960; NADH-quinone oxidoreductase subunit D: A4E84_22745, A4E84_23720; NADH-quinone oxidoreductase subunit E: A4E84_23725; NADH-quinone oxidoreductase subunit F: A4E84_23730, A4E84_33725; NADH-quinone oxidoreductase subunit G: A4E84_23735; NADH-quinone oxidoreductase subunit H: A4E84_23740, A4E84_23965; NADH-quinone oxidoreductase subunit I: A4E84_23745, A4E84_23970; NADH-quinone oxidoreductase subunit J: A4E84_23750, A4E84_23975; NADH-quinone oxidoreductase subunit K: A4E84_23755, A4E84_23980; NADH-quinone oxidoreductase subunit L: A4E84_23760, A4E84_23985; NADH-quinone oxidoreductase subunit M: A4E84_23765, A4E84_23990; NADH-quinone oxidoreductase subunit N: A4E84_23770, A4E84_23995.
- D-Ribose 5-phosphate <=> 5-Phospho-alpha-D-ribose 1-diphosphate. ATP + D-Ribose 5-phosphate <=> AMP + 5-Phospho-alpha-D-ribose 1-diphosphate (R01049, EC 2.7.6.1). Catalysed by ribose-phosphate pyrophosphokinase: A4E84_16425.
